Purine metabolism in Shewanella oneidensis MR-1
Subsystem of Luo2022 - iLJ1162-genome-scale metabolic network Shewanella oneidensis MR-1 (matthew169169/aivc), a genome-scale metabolic model of Shewanella oneidensis MR-1. It holds 181 reactions and 73 genes.
The model file names no subsystems; reactions are grouped by the subsystem or pathway that their identifiers have in BiGG, VMH, KEGG or MetaCyc, so a group may be only a fragment of its pathway.

reaction | equation | compartment | EC | gene rule | PMID
rxn00062_c0_EXP_1: ATP phosphohydrolase (protein-secreting) | H2O + ATP → ADP + Phosphate + H+ | cytosol | 3.6.1.15, 3.6.1.3, 3.6.1.5 | G_SO_4019 | -
rxn00062_c0_EXP_2: ATP phosphohydrolase (protein-secreting) | H2O + ATP → ADP + Phosphate + H+ | cytosol | 3.6.1.15, 3.6.1.3, 3.6.1.5 | G_SO_4721 | -
rxn00062_c0_EXP_3: ATP phosphohydrolase (protein-secreting) | H2O + ATP → ADP + Phosphate + H+ | cytosol | 3.6.1.15, 3.6.1.3, 3.6.1.5 | G_SO_1853 | -
rxn00065_c0_EXP_1: ATP diphosphate lyase cyclizing 3 5 cyclic AMP forming | ATP → PPi + H+ + cAMP | cytosol | 4.6.1.1 | G_SO_4312 | -
rxn00140_c0: Adenosine 3',5'-phosphate 5'-nucleotidohydrolase | H2O + cAMP → AMP + H+ | cytosol | 3.1.4.53 | G_SO_3901 | -
rxn00065_c0_EXP_2: ATP diphosphate lyase cyclizing 3 5 cyclic AMP forming | ATP → PPi + H+ + cAMP | cytosol | 4.6.1.1 | G_SO_3778 | -
rxn00065_c0_EXP_3: ATP diphosphate lyase cyclizing 3 5 cyclic AMP forming | ATP → PPi + H+ + cAMP | cytosol | 4.6.1.1 | G_SO_3769 | -
rxn00065_c0_EXP_4: ATP diphosphate lyase cyclizing 3 5 cyclic AMP forming | ATP → PPi + H+ + cAMP | cytosol | 4.6.1.1 | G_SO_1329 | -
rxn00095_c0: P1 P4 bis5 adenosyl tetraphosphate nucleotidebisphosphohydrolase | H2O + AppppA → 2 ADP | cytosol | 3.6.1.41 | G_SO_3641 | -
rxn00097_c0: ATP:AMP phosphotransferase | ATP + AMP + H+ → 2 ADP | cytosol | 2.7.4.3 | G_SO_2018 | -
rxn00097_c0_REV: ATP_AMP_phosphotransferase_c0 (reversible) | 2 ADP → ATP + AMP + H+ | cytosol | 2.7.4.3 | G_SO_2018 | -
rxn00101_c0: Urea amidohydrolase | H2O + 2 H+ + Urea → CO2 + 2 NH3 | cytosol | 3.5.1.5 | G_SO_0888 | -
rxn00131_c0: AMP phosphoribohydrolase | H2O + AMP → ribose-5-phosphate + Adenine | cytosol | 3.2.2.4 | G_SO_1550 | -
rxn00139_c0: AMP diphosphate phospho D ribosyltransferase | PRPP + Adenine → PPi + AMP + H+ | cytosol | 2.4.2.8 | G_SO_2012 | -
rxn01138_c0_REV_EXP_1: Adenosine_phosphate_alpha_D_ribosyltransferase_c0 (reversible) | Adenine + Ribose 1-phosphate → Phosphate + Adenosine | cytosol | 2.4.2.1 | G_SO_0092 | -
rxn00134_c0: ATP:adenosine 5'-phosphotransferase | ATP + Adenosine → ADP + AMP + H+ | cytosol | 2.7.1.74 | G_SO_0413 | -
rxn00927_c0: Adenosine ribohydrolase | H2O + Adenosine → D-Ribose + Adenine | cytosol | 3.2.2.8 | G_SO_0811 | -
rxn01138_c0_REV_EXP_2: Adenosine_phosphate_alpha_D_ribosyltransferase_c0 (reversible) | Adenine + Ribose 1-phosphate → Phosphate + Adenosine | cytosol | 2.4.2.1 | G_SO_2719 | -
rxn01137_c0: Adenosine aminohydrolase | H2O + H+ + Adenosine → NH3 + Inosine | cytosol | 3.5.4.4 | G_SO_4731 | -
rxn00835_c0: ATP:inosine 5'-phosphotransferase | ATP + Inosine → ADP + H+ + IMP | cytosol | 2.7.1.73 | G_SO_2020 | -
rxn00831_c0_EXP_1: Inosine 5'-monophosphate phosphohydrolase | H2O + IMP → Phosphate + Inosine | cytosol | 3.1.3.99 | G_SO_2001 | -
rxn01299_c0: Inosine ribohydrolase | H2O + Inosine → D-Ribose + HYXN | cytosol | 3.2.2.8 | G_SO_0811 | -
rxn00836_c0_EXP_1: IMP diphosphate phospho D ribosyltransferase | PRPP + HYXN → PPi + H+ + IMP | cytosol | 2.4.2.8 | G_SO_0807 | -
rxn00831_c0_EXP_2: Inosine 5'-monophosphate phosphohydrolase | H2O + IMP → Phosphate + Inosine | cytosol | 3.1.3.99 | G_SO_3317 | -
rxn01358_c0_EXP_1: inosine phosphate alpha D ribosyltransferase | Phosphate + Inosine → HYXN + Ribose 1-phosphate | cytosol | 2.4.2.15 | G_SO_1221 | -
rxn00836_c0_EXP_2: IMP diphosphate phospho D ribosyltransferase | PRPP + HYXN → PPi + H+ + IMP | cytosol | 2.4.2.8 | G_SO_3803 | -
rxn00832_c0: IMP 1,2-hydrolase (decyclizing) | H2O + IMP → FAICAR | cytosol | 3.5.4.10 | G_SO_0442 | -
rxn00832_c0_REV: IMP_1_2_hydrolase_decyclizing_c0 (reversible) | FAICAR → H2O + IMP | cytosol | 3.5.4.10 | G_SO_0442 | -
rxn00834_c0_EXP_1: IMP:NAD+ oxidoreductase | H2O + NAD + IMP → NADH + H+ + XMP | cytosol | 1.1.1.205 | G_SO_3293 | -
rxn00834_c0_REV_EXP_1: IMP_NAD_plus__oxidoreductase_c0 (reversible) | NADH + H+ + XMP → H2O + NAD + IMP | cytosol | 1.1.1.205 | G_SO_3293 | -
rxn00834_c0_EXP_2: IMP:NAD+ oxidoreductase | H2O + NAD + IMP → NADH + H+ + XMP | cytosol | 1.1.1.205 | G_SO_0805 | -
rxn00834_c0_REV_EXP_2: IMP_NAD_plus__oxidoreductase_c0 (reversible) | NADH + H+ + XMP → H2O + NAD + IMP | cytosol | 1.1.1.205 | G_SO_0805 | -
rxn00838_c0_EXP_1: IMP:L-aspartate ligase (GDP-forming) | GTP + L-Aspartate + IMP → Phosphate + GDP + 2 H+ + Adenylosuccinate | cytosol | 6.3.4.4 | G_SO_1258 | -
rxn00800_c0: N6 1 2 dicarboxyethylAMP AMP lyase fumarate forming | Adenylosuccinate → AMP + Fumarate | cytosol | 4.3.2.2 | G_SO_2635 | -
rxn00800_c0_REV: N6_1_2_dicarboxyethylAMP_AMP_lyase_fumarate_forming_c0 (reversible) | AMP + Fumarate → Adenylosuccinate | cytosol | 4.3.2.2 | G_SO_2635 | -
rxn03136_c0_REV: 1_5_Phosphoribosyl_5_amino_4_N_succinocarboxamide_imidazole_AMP_lyase_c0 (reversible) | Fumarate + AICAR → SAICAR | cytosol | 4.3.2.2 | G_SO_2635 | -
rxn03136_c0: 1 5 Phosphoribosyl 5 amino 4 N succinocarboxamide imidazole AMP lyase | SAICAR → Fumarate + AICAR | cytosol | 4.3.2.2 | G_SO_2635 | -
rxn03137_c0: 10 Formyltetrahydrofolate 5 phosphoribosyl 5 amino 4 imidazolecarboxamide formyltransferase | 10-Formyltetrahydrofolate + AICAR → Tetrahydrofolate + FAICAR | cytosol | 2.1.2.3 | G_SO_0442 | -
rxn03137_c0_REV: 10_Formyltetrahydrofolate_5_phosphoribosyl_5_amino_4_imidazolecarboxamide_formyltransferase_c0 (reversible) | Tetrahydrofolate + FAICAR → 10-Formyltetrahydrofolate + AICAR | cytosol | 2.1.2.3 | G_SO_0442 | -
rxn03004_c0: 10 Formyltetrahydrofolate 5 phosphoribosylglycinamide formyltransferase | 10-Formyltetrahydrofolate + GAR → H+ + Tetrahydrofolate + N-Formyl-GAR | cytosol | 2.1.2.2 | G_SO_2761 | -
rxn03084_c0: 5 Phosphoribosylformylglycinamide L glutamine amido ligase ADP forming | H2O + ATP + L-Glutamine + N-Formyl-GAR → ADP + Phosphate + L-Glutamate + H+ + 5'-Phosphoribosylformylglycinamidine | cytosol | 6.3.5.3 | G_SO_3287 | -
rxn02937_c0: 2 Formamido N1 5 phosphoribosylacetamidine cyclo ligase ADP forming | ATP + 5'-Phosphoribosylformylglycinamidine → ADP + Phosphate + H+ + AIR | cytosol | 6.3.3.1 | G_SO_2760 | -
rxn00838_c0_EXP_2: IMP:L-aspartate ligase (GDP-forming) | GTP + L-Aspartate + IMP → Phosphate + GDP + 2 H+ + Adenylosuccinate | cytosol | 6.3.4.4 | G_SO_3937 | -
rxn00916_c0: Xanthosine-5'-phosphate:ammonia ligase (AMP-forming) | ATP + NH3 + XMP → PPi + AMP + 3 H+ + GMP | cytosol | 6.3.5.2 | G_SO_3292 | -
rxn00239_c0: ATP GMP phosphotransferase | ATP + H+ + GMP → ADP + GDP | cytosol | 2.7.4.8 | G_SO_0361 | -
rxn00913_c0_EXP_1: Guanosine 5'-monophosphate phosphohydrolase | H2O + GMP → Phosphate + Guanosine | cytosol | 3.1.3.5 | G_SO_3317 | -
rxn00914_c0: ATP guanosine 5 phosphotransferase | ATP + Guanosine → ADP + H+ + GMP | cytosol | 2.7.1.73 | G_SO_2020 | -
rxn00913_c0_EXP_2: Guanosine 5'-monophosphate phosphohydrolase | H2O + GMP → Phosphate + Guanosine | cytosol | 3.1.3.5 | G_SO_2001 | -
rxn01226_c0: Guanosine ribohydrolase | H2O + Guanosine → D-Ribose + Guanine | cytosol | 3.2.2.8 | G_SO_0811 | -
rxn00915_c0_EXP_1: GMP diphosphate 5 phospho alpha D ribosyltransferase | PRPP + Guanine → PPi + H+ + GMP | cytosol | 2.4.2.8 | G_SO_0807 | -
rxn00913_c0_EXP_3: Guanosine 5'-monophosphate phosphohydrolase | H2O + GMP → Phosphate + Guanosine | cytosol | 3.1.3.5 | G_SO_0177 | -
rxn01548_c0_EXP_1: guanosine phosphate alpha D ribosyltransferase | Phosphate + Guanosine → Guanine + Ribose 1-phosphate | cytosol | 2.4.2.15 | G_SO_0092 | -
rxn00915_c0_EXP_2: GMP diphosphate 5 phospho alpha D ribosyltransferase | PRPP + Guanine → PPi + H+ + GMP | cytosol | 2.4.2.8 | G_SO_3803 | -
rxn00913_c0_EXP_4: Guanosine 5'-monophosphate phosphohydrolase | H2O + GMP → Phosphate + Guanosine | cytosol | 3.1.3.5 | G_SO_0372 | -
rxn01548_c0_EXP_2: guanosine phosphate alpha D ribosyltransferase | Phosphate + Guanosine → Guanine + Ribose 1-phosphate | cytosol | 2.4.2.15 | G_SO_2719 | -
rxn01225_c0_EXP_1: Guanine aminohydrolase | H2O + H+ + Guanine → NH3 + XAN | cytosol | 3.5.4.3 | G_SO_4731 | -
rxn01544_c0_EXP_1: XMP:pyrophosphate phosphoribosyltransferase | PRPP + XAN → PPi + H+ + XMP | cytosol | 2.4.2.8 | G_SO_3803 | -
rxn00917_c0_EXP_1: Xanthosine-5'-phosphate:L-glutamine amido-ligase (AMP-forming) | H2O + ATP + L-Glutamine + XMP → PPi + AMP + L-Glutamate + 3 H+ + GMP | cytosol | 6.3.5.2 | G_SO_3292 | -
rxn00917_c0_EXP_2: Xanthosine-5'-phosphate:L-glutamine amido-ligase (AMP-forming) | H2O + ATP + L-Glutamine + XMP → PPi + AMP + L-Glutamate + 3 H+ + GMP | cytosol | 6.3.5.2 | G_SO_2535 | -
rxn01961_c0_EXP_1: Xanthosine 5'-phosphate phosphohydrolase | H2O + XMP → Phosphate + Xanthosine | cytosol | 3.1.3.5 | G_SO_3317 | -
rxn01545_c0: Xanthosine ribohydrolase | H2O + Xanthosine → D-Ribose + XAN | cytosol | 3.2.2.1 | G_SO_0811 | -
rxn01544_c0_EXP_2: XMP:pyrophosphate phosphoribosyltransferase | PRPP + XAN → PPi + H+ + XMP | cytosol | 2.4.2.8 | G_SO_0807 | -
rxn01961_c0_EXP_2: Xanthosine 5'-phosphate phosphohydrolase | H2O + XMP → Phosphate + Xanthosine | cytosol | 3.1.3.5 | G_SO_2001 | -
rxn01649_c0_EXP_1: Xanthosine:orthophosphate ribosyltransferase | Phosphate + Xanthosine → XAN + Ribose 1-phosphate | cytosol | 2.4.2.1 | G_SO_0092 | -
rxn01649_c0_REV_EXP_1: Xanthosine_orthophosphate_ribosyltransferase_c0 (reversible) | XAN + Ribose 1-phosphate → Phosphate + Xanthosine | cytosol | 2.4.2.1 | G_SO_0092 | -
rxn01649_c0_EXP_2: Xanthosine:orthophosphate ribosyltransferase | Phosphate + Xanthosine → XAN + Ribose 1-phosphate | cytosol | 2.4.2.1 | G_SO_1221 | -
rxn01649_c0_REV_EXP_2: Xanthosine_orthophosphate_ribosyltransferase_c0 (reversible) | XAN + Ribose 1-phosphate → Phosphate + Xanthosine | cytosol | 2.4.2.1 | G_SO_1221 | -
rxn01649_c0_EXP_3: Xanthosine:orthophosphate ribosyltransferase | Phosphate + Xanthosine → XAN + Ribose 1-phosphate | cytosol | 2.4.2.1 | G_SO_2719 | -
rxn01649_c0_REV_EXP_3: Xanthosine_orthophosphate_ribosyltransferase_c0 (reversible) | XAN + Ribose 1-phosphate → Phosphate + Xanthosine | cytosol | 2.4.2.1 | G_SO_2719 | -
rxn01649_c0_EXP_4: Xanthosine:orthophosphate ribosyltransferase | Phosphate + Xanthosine → XAN + Ribose 1-phosphate | cytosol | 2.4.2.1 | G_SO_1981 | -
rxn01649_c0_REV_EXP_4: Xanthosine_orthophosphate_ribosyltransferase_c0 (reversible) | XAN + Ribose 1-phosphate → Phosphate + Xanthosine | cytosol | 2.4.2.1 | G_SO_1981 | -
rxn01649_c0_EXP_5: Xanthosine:orthophosphate ribosyltransferase | Phosphate + Xanthosine → XAN + Ribose 1-phosphate | cytosol | 2.4.2.1 | G_SO_4467 | -
rxn01649_c0_REV_EXP_5: Xanthosine_orthophosphate_ribosyltransferase_c0 (reversible) | XAN + Ribose 1-phosphate → Phosphate + Xanthosine | cytosol | 2.4.2.1 | G_SO_4467 | -
rxn01138_c0_REV_EXP_3: Adenosine_phosphate_alpha_D_ribosyltransferase_c0 (reversible) | Adenine + Ribose 1-phosphate → Phosphate + Adenosine | cytosol | 2.4.2.1 | G_SO_1221 | -
rxn01138_c0_EXP_1: Adenosine phosphate alpha D ribosyltransferase | Phosphate + Adenosine → Adenine + Ribose 1-phosphate | cytosol | 2.4.2.1 | G_SO_0092 | -
rxn01138_c0_REV_EXP_4: Adenosine_phosphate_alpha_D_ribosyltransferase_c0 (reversible) | Adenine + Ribose 1-phosphate → Phosphate + Adenosine | cytosol | 2.4.2.1 | G_SO_4467 | -
rxn01138_c0_EXP_2: Adenosine phosphate alpha D ribosyltransferase | Phosphate + Adenosine → Adenine + Ribose 1-phosphate | cytosol | 2.4.2.1 | G_SO_2719 | -
rxn01859_c0_REV_EXP_1: Deoxyadenosine_orthophosphate_ribosyltransferase_c0 (reversible) | Adenine + deoxyribose-1-phosphate → Phosphate + Deoxyadenosine | cytosol | 2.4.2.1 | G_SO_2719 | -
rxn01858_c0: Deoxyadenosine aminohydrolase | H2O + H+ + Deoxyadenosine → NH3 + Deoxyinosine | cytosol | 3.5.4.4 | G_SO_4731 | -
rxn01985_c0_EXP_1: Deoxyinosine:orthophosphate ribosyltransferase | Phosphate + Deoxyinosine → HYXN + deoxyribose-1-phosphate | cytosol | 2.4.2.4 | G_SO_0092 | -
rxn01358_c0_REV_EXP_1: inosine_phosphate_alpha_D_ribosyltransferase_c0 (reversible) | HYXN + Ribose 1-phosphate → Phosphate + Inosine | cytosol | 2.4.2.15 | G_SO_1221 | -
rxn01358_c0_EXP_2: inosine phosphate alpha D ribosyltransferase | Phosphate + Inosine → HYXN + Ribose 1-phosphate | cytosol | 2.4.2.15 | G_SO_2719 | -
rxn01358_c0_REV_EXP_2: inosine_phosphate_alpha_D_ribosyltransferase_c0 (reversible) | HYXN + Ribose 1-phosphate → Phosphate + Inosine | cytosol | 2.4.2.15 | G_SO_2719 | -
rxn01358_c0_EXP_3: inosine phosphate alpha D ribosyltransferase | Phosphate + Inosine → HYXN + Ribose 1-phosphate | cytosol | 2.4.2.15 | G_SO_0092 | -
rxn01358_c0_REV_EXP_3: inosine_phosphate_alpha_D_ribosyltransferase_c0 (reversible) | HYXN + Ribose 1-phosphate → Phosphate + Inosine | cytosol | 2.4.2.15 | G_SO_0092 | -
rxn01358_c0_EXP_4: inosine phosphate alpha D ribosyltransferase | Phosphate + Inosine → HYXN + Ribose 1-phosphate | cytosol | 2.4.2.15 | G_SO_4467 | -
rxn01358_c0_REV_EXP_4: inosine_phosphate_alpha_D_ribosyltransferase_c0 (reversible) | HYXN + Ribose 1-phosphate → Phosphate + Inosine | cytosol | 2.4.2.15 | G_SO_4467 | -
rxn01985_c0_REV_EXP_1: Deoxyinosine_orthophosphate_ribosyltransferase_c0 (reversible) | HYXN + deoxyribose-1-phosphate → Phosphate + Deoxyinosine | cytosol | 2.4.2.4 | G_SO_0092 | -
rxn01985_c0_EXP_2: Deoxyinosine:orthophosphate ribosyltransferase | Phosphate + Deoxyinosine → HYXN + deoxyribose-1-phosphate | cytosol | 2.4.2.4 | G_SO_1221 | -
rxn01985_c0_REV_EXP_2: Deoxyinosine_orthophosphate_ribosyltransferase_c0 (reversible) | HYXN + deoxyribose-1-phosphate → Phosphate + Deoxyinosine | cytosol | 2.4.2.4 | G_SO_1221 | -
rxn01985_c0_EXP_3: Deoxyinosine:orthophosphate ribosyltransferase | Phosphate + Deoxyinosine → HYXN + deoxyribose-1-phosphate | cytosol | 2.4.2.4 | G_SO_2719 | -
rxn01985_c0_REV_EXP_3: Deoxyinosine_orthophosphate_ribosyltransferase_c0 (reversible) | HYXN + deoxyribose-1-phosphate → Phosphate + Deoxyinosine | cytosol | 2.4.2.4 | G_SO_2719 | -
rxn01985_c0_EXP_4: Deoxyinosine:orthophosphate ribosyltransferase | Phosphate + Deoxyinosine → HYXN + deoxyribose-1-phosphate | cytosol | 2.4.2.4 | G_SO_4467 | -
rxn01985_c0_REV_EXP_4: Deoxyinosine_orthophosphate_ribosyltransferase_c0 (reversible) | HYXN + deoxyribose-1-phosphate → Phosphate + Deoxyinosine | cytosol | 2.4.2.4 | G_SO_4467 | -
rxn01446_c0_REV_EXP_1: Deoxyguanosine_orthophosphate_ribosyltransferase_c0 (reversible) | Guanine + deoxyribose-1-phosphate → Phosphate + Deoxyguanosine | cytosol | 2.4.2.4 | G_SO_2719 | -
rxn01446_c0_EXP_1: Deoxyguanosine:orthophosphate ribosyltransferase | Phosphate + Deoxyguanosine → Guanine + deoxyribose-1-phosphate | cytosol | 2.4.2.4 | G_SO_2719 | -
rxn01225_c0_EXP_2: Guanine aminohydrolase | H2O + H+ + Guanine → NH3 + XAN | cytosol | 3.5.4.3 | G_SO_3148 | -
rxn01446_c0_REV_EXP_2: Deoxyguanosine_orthophosphate_ribosyltransferase_c0 (reversible) | Guanine + deoxyribose-1-phosphate → Phosphate + Deoxyguanosine | cytosol | 2.4.2.4 | G_SO_1221 | -
rxn01446_c0_EXP_2: Deoxyguanosine:orthophosphate ribosyltransferase | Phosphate + Deoxyguanosine → Guanine + deoxyribose-1-phosphate | cytosol | 2.4.2.4 | G_SO_1221 | -
rxn01446_c0_REV_EXP_3: Deoxyguanosine_orthophosphate_ribosyltransferase_c0 (reversible) | Guanine + deoxyribose-1-phosphate → Phosphate + Deoxyguanosine | cytosol | 2.4.2.4 | G_SO_0092 | -
rxn01446_c0_EXP_3: Deoxyguanosine:orthophosphate ribosyltransferase | Phosphate + Deoxyguanosine → Guanine + deoxyribose-1-phosphate | cytosol | 2.4.2.4 | G_SO_0092 | -
rxn01446_c0_REV_EXP_4: Deoxyguanosine_orthophosphate_ribosyltransferase_c0 (reversible) | Guanine + deoxyribose-1-phosphate → Phosphate + Deoxyguanosine | cytosol | 2.4.2.4 | G_SO_4467 | -
rxn01446_c0_EXP_4: Deoxyguanosine:orthophosphate ribosyltransferase | Phosphate + Deoxyguanosine → Guanine + deoxyribose-1-phosphate | cytosol | 2.4.2.4 | G_SO_4467 | -
rxn01548_c0_REV_EXP_1: guanosine_phosphate_alpha_D_ribosyltransferase_c0 (reversible) | Guanine + Ribose 1-phosphate → Phosphate + Guanosine | cytosol | 2.4.2.15 | G_SO_0092 | -
rxn01548_c0_EXP_3: guanosine phosphate alpha D ribosyltransferase | Phosphate + Guanosine → Guanine + Ribose 1-phosphate | cytosol | 2.4.2.15 | G_SO_1221 | -
rxn01548_c0_REV_EXP_2: guanosine_phosphate_alpha_D_ribosyltransferase_c0 (reversible) | Guanine + Ribose 1-phosphate → Phosphate + Guanosine | cytosol | 2.4.2.15 | G_SO_2719 | -
rxn01548_c0_EXP_4: guanosine phosphate alpha D ribosyltransferase | Phosphate + Guanosine → Guanine + Ribose 1-phosphate | cytosol | 2.4.2.15 | G_SO_4467 | -
rxn01548_c0_REV_EXP_3: guanosine_phosphate_alpha_D_ribosyltransferase_c0 (reversible) | Guanine + Ribose 1-phosphate → Phosphate + Guanosine | cytosol | 2.4.2.15 | G_SO_1221 | -
rxn01548_c0_REV_EXP_4: guanosine_phosphate_alpha_D_ribosyltransferase_c0 (reversible) | Guanine + Ribose 1-phosphate → Phosphate + Guanosine | cytosol | 2.4.2.15 | G_SO_4467 | -
rxn01859_c0_REV_EXP_2: Deoxyadenosine_orthophosphate_ribosyltransferase_c0 (reversible) | Adenine + deoxyribose-1-phosphate → Phosphate + Deoxyadenosine | cytosol | 2.4.2.1 | G_SO_1221 | -
rxn01859_c0_EXP_1: Deoxyadenosine:orthophosphate ribosyltransferase | Phosphate + Deoxyadenosine → Adenine + deoxyribose-1-phosphate | cytosol | 2.4.2.1 | G_SO_2719 | -
rxn01859_c0_REV_EXP_3: Deoxyadenosine_orthophosphate_ribosyltransferase_c0 (reversible) | Adenine + deoxyribose-1-phosphate → Phosphate + Deoxyadenosine | cytosol | 2.4.2.1 | G_SO_0092 | -
rxn01859_c0_EXP_2: Deoxyadenosine:orthophosphate ribosyltransferase | Phosphate + Deoxyadenosine → Adenine + deoxyribose-1-phosphate | cytosol | 2.4.2.1 | G_SO_1221 | -
rxn01859_c0_REV_EXP_4: Deoxyadenosine_orthophosphate_ribosyltransferase_c0 (reversible) | Adenine + deoxyribose-1-phosphate → Phosphate + Deoxyadenosine | cytosol | 2.4.2.1 | G_SO_4467 | -
rxn01859_c0_EXP_3: Deoxyadenosine:orthophosphate ribosyltransferase | Phosphate + Deoxyadenosine → Adenine + deoxyribose-1-phosphate | cytosol | 2.4.2.1 | G_SO_0092 | -
rxn01859_c0_EXP_4: Deoxyadenosine:orthophosphate ribosyltransferase | Phosphate + Deoxyadenosine → Adenine + deoxyribose-1-phosphate | cytosol | 2.4.2.1 | G_SO_4467 | -
rxn01138_c0_EXP_3: Adenosine phosphate alpha D ribosyltransferase | Phosphate + Adenosine → Adenine + Ribose 1-phosphate | cytosol | 2.4.2.1 | G_SO_1221 | -
rxn01138_c0_EXP_4: Adenosine phosphate alpha D ribosyltransferase | Phosphate + Adenosine → Adenine + Ribose 1-phosphate | cytosol | 2.4.2.1 | G_SO_4467 | -
rxn01961_c0_EXP_3: Xanthosine 5'-phosphate phosphohydrolase | H2O + XMP → Phosphate + Xanthosine | cytosol | 3.1.3.5 | G_SO_0177 | -
rxn00132_c0_EXP_1: Adenosine 5'-monophosphate phosphohydrolase | H2O + AMP → Phosphate + Adenosine | cytosol | 3.1.3.5 | G_SO_2001 | -
rxn00132_c0_EXP_2: Adenosine 5'-monophosphate phosphohydrolase | H2O + AMP → Phosphate + Adenosine | cytosol | 3.1.3.5 | G_SO_3317 | -
rxn00132_c0_EXP_3: Adenosine 5'-monophosphate phosphohydrolase | H2O + AMP → Phosphate + Adenosine | cytosol | 3.1.3.5 | G_SO_0177 | -
rxn00132_c0_EXP_4: Adenosine 5'-monophosphate phosphohydrolase | H2O + AMP → Phosphate + Adenosine | cytosol | 3.1.3.5 | G_SO_0372 | -
rxn00132_c0_EXP_5: Adenosine 5'-monophosphate phosphohydrolase | H2O + AMP → Phosphate + Adenosine | cytosol | 3.1.3.5 | G_SO_3435 | -
rxn00132_p0: Adenosine 5'-monophosphate phosphohydrolase | H2O + AMP → Phosphate + Adenosine | periplasm | 3.1.3.5 | - | -
rxn00237_c0: ATP GDP phosphotransferase | ATP + GDP → ADP + GTP | cytosol | 2.7.4.6 | G_SO_2274 | -
rxn00239_c0_REV: ATP_GMP_phosphotransferase_c0 (reversible) | ADP + GDP → ATP + H+ + GMP | cytosol | 2.7.4.8 | G_SO_0361 | -
rxn00241_c0: GTP phosphohydrolase (vesicle-releasing) | H2O + GTP → Phosphate + GDP + H+ | cytosol | 3.6.5.6 | G_SO_1356 | -
rxn00301_c0_EXP_1: GTP diphosphohydrolase (diphosphate-forming) | H2O + GTP → PPi + 2 H+ + GMP | cytosol | 3.6.1.9 | G_SO_4250 | -
rxn00301_c0_EXP_2: GTP diphosphohydrolase (diphosphate-forming) | H2O + GTP → PPi + 2 H+ + GMP | cytosol | 3.6.1.9 | G_SO_4095 | -
rxn00301_c0_EXP_3: GTP diphosphohydrolase (diphosphate-forming) | H2O + GTP → PPi + 2 H+ + GMP | cytosol | 3.6.1.9 | G_SO_0410 | -
rxn00301_c0_EXP_4: GTP diphosphohydrolase (diphosphate-forming) | H2O + GTP → PPi + 2 H+ + GMP | cytosol | 3.6.1.9 | G_SO_3442 | -
rxn00301_c0_EXP_5: GTP diphosphohydrolase (diphosphate-forming) | H2O + GTP → PPi + 2 H+ + GMP | cytosol | 3.6.1.9 | G_SO_2840 | -
rxn00303_c0_EXP_1: ATP GTP 3 diphosphotransferase | ATP + GTP → AMP + 2 H+ + Guanosine 5'-triphosphate,3'-diphosphate | cytosol | 2.7.6.5 | G_SO_3455 | -
rxn02449_c0_EXP_1: Guanosine 3'-diphosphate 5'-triphosphate 5'-phosphohydrolase | H2O + Guanosine 5'-triphosphate,3'-diphosphate → Phosphate + H+ + Guanosine 3',5'-bis(diphosphate) | cytosol | 3.6.1.40 | G_SO_0408 | -
rxn00242_c0_EXP_1: guanosine 3 5 bisdiphosphate 3 diphosphohydrolase | H2O + Guanosine 3',5'-bis(diphosphate) → PPi + GDP | cytosol | 3.1.7.2 | G_SO_0359 | -
rxn00242_c0_EXP_2: guanosine 3 5 bisdiphosphate 3 diphosphohydrolase | H2O + Guanosine 3',5'-bis(diphosphate) → PPi + GDP | cytosol | 3.1.7.2 | G_SO_3455 | -
rxn02449_c0_EXP_2: Guanosine 3'-diphosphate 5'-triphosphate 5'-phosphohydrolase | H2O + Guanosine 5'-triphosphate,3'-diphosphate → Phosphate + H+ + Guanosine 3',5'-bis(diphosphate) | cytosol | 3.6.1.40 | G_SO_2185 | -
rxn00303_c0_EXP_2: ATP GTP 3 diphosphotransferase | ATP + GTP → AMP + 2 H+ + Guanosine 5'-triphosphate,3'-diphosphate | cytosol | 2.7.6.5 | G_SO_0359 | -
rxn00515_c0: ATP IDP phosphotransferase | ATP + IDP → ADP + ITP | cytosol | 2.7.4.6 | G_SO_2274 | -
rxn00514_c0_EXP_1: Inosine 5'-triphosphate pyrophosphohydrolase | H2O + ITP → PPi + 2 H+ + IMP | cytosol | 3.6.1.9 | G_SO_4250 | -
rxn00514_c0_EXP_2: Inosine 5'-triphosphate pyrophosphohydrolase | H2O + ITP → PPi + 2 H+ + IMP | cytosol | 3.6.1.9 | G_SO_4095 | -
rxn00775_c0_EXP_1: ADPribose ribophosphohydrolase | H2O + ADPribose → AMP + 2 H+ + ribose-5-phosphate | cytosol | 3.6.1.-, 3.6.1.13, 3.6.1.21 | G_SO_3903 | -
rxn00775_c0_EXP_2: ADPribose ribophosphohydrolase | H2O + ADPribose → AMP + 2 H+ + ribose-5-phosphate | cytosol | 3.6.1.-, 3.6.1.13, 3.6.1.21 | G_SO_0190 and G_SO_2631 | -
rxn00775_c0_EXP_3: ADPribose ribophosphohydrolase | H2O + ADPribose → AMP + 2 H+ + ribose-5-phosphate | cytosol | 3.6.1.-, 3.6.1.13, 3.6.1.21 | G_SO_1331 | -
rxn00790_c0: 5 phosphoribosylamine diphosphate phospho alpha D ribosyltransferase glutamate amidating | H2O + L-Glutamine + PRPP → PPi + L-Glutamate + H+ + 5-Phosphoribosylamine | cytosol | 2.4.2.14 | G_SO_3064 and G_SO_3021 | -
rxn02895_c0: 5-Phospho-D-ribosylamine:glycine ligase (ADP-forming) | ATP + Glycine + 5-Phosphoribosylamine → ADP + Phosphate + H+ + GAR | cytosol | 6.3.4.13 | G_SO_0441 | -
rxn00920_c0: Guanosine 3',5'-cyclic phosphate 5'-nucleotidohydrolase | H2O + cGMP → H+ + GMP | cytosol | 3.1.4.35 | G_SO_3901 | -
rxn01127_c0: ATP dAMP phosphotransferase | ATP + H+ + dAMP → ADP + dADP | cytosol | 2.7.4.3 | G_SO_2018 | -
rxn00839_c0: ATP dADP phosphotransferase | ATP + dADP → ADP + dATP | cytosol | 2.7.4.6 | G_SO_2274 | -
rxn01507_c0_EXP_1: 2'-Deoxyadenosine 5'-monophosphate phosphohydrolase | H2O + dAMP → Phosphate + Deoxyadenosine | cytosol | 3.1.3.89 | G_SO_3317 | -
rxn01507_c0_EXP_2: 2'-Deoxyadenosine 5'-monophosphate phosphohydrolase | H2O + dAMP → Phosphate + Deoxyadenosine | cytosol | 3.1.3.89 | G_SO_2001 | -
rxn02521_c0: 2',3'-Cyclic AMP 3'-nucleotidohydrolase | H2O + 2',3'-Cyclic AMP → H+ + 3'-AMP | cytosol | 3.1.4.16 | G_SO_3565 | -
rxn01139_c0: 3'-Adenosine monophosphate phosphohydrolase | H2O + 3'-AMP → Phosphate + Adenosine | cytosol | 3.1.3.6 | - | -
rxn02938_c0: 1-(5-Phospho-D-ribosyl)-5-amino-4-imidazolecarboxylate carboxy-lyase | H+ + 5'-Phosphoribosyl-4-carboxy-5-aminoimidazole → CO2 + AIR | cytosol | 4.1.1.21 | G_SO_3555 and G_SO_3554 | -
rxn03147_c0: 1 5 Phosphoribosyl 5 amino 4 carboxyimidazole L aspartate ligase ADP forming | ATP + L-Aspartate + 5'-Phosphoribosyl-4-carboxy-5-aminoimidazole → ADP + Phosphate + 2 H+ + SAICAR | cytosol | 6.3.2.6 | G_SO_4066 and G_SO_2760 | -
rxn03323_c0: rxn03323 | H2O + 2 H+ + 5-Ureido-4-imidazole carboxylate → CO2 + NH3 + 5-Amino-4-imidazole carboxylate | cytosol | 3.5.3.- | G_SO_0887 | -
rxn03483_c0: 2',3'-Cyclic GMP 3'-nucleotidohydrolase | H2O + 2',3'-Cyclic GMP → H+ + Gp | cytosol | 3.1.4.16 | G_SO_3565 | -
rxn01549_c0: Guanosine 3'-phosphate phosphohydrolase | H2O + Gp → Phosphate + Guanosine | cytosol | 3.1.3.6 | - | -
rxn03842_c0: Ureidoglycine aminohydrolase | H2O + Ureidoglycine → NH3 + Ureidoglycolate | cytosol | 3.5.3.-, 3.5.3.26 | G_SO_0887 | -
rxn04453_c0: 5-Hydroxyisourate amidohydrolase | H2O + 5-Hydroxyisourate → H+ + 5-Hydroxy-2-oxo-4-ureido-2,5-dihydro-1H-imidazole-5-carboxylate | cytosol | 3.5.2.17 | G_SO_3695 | -
rxn04457_c0: rxn04457 | H+ + 5-Hydroxy-2-oxo-4-ureido-2,5-dihydro-1H-imidazole-5-carboxylate → CO2 + (R)-Allantoin | cytosol | - | unknown gene | -
rxn05231_c0_EXP_1: 2 Deoxyadenosine 5 diphosphate oxidized thioredoxin 2 oxidoreductase | ADP + trdrd → H2O + dADP + trdox | cytosol | 1.17.4.1 | G_SO_2416 | -
rxn05231_c0_EXP_2: 2 Deoxyadenosine 5 diphosphate oxidized thioredoxin 2 oxidoreductase | ADP + trdrd → H2O + dADP + trdox | cytosol | 1.17.4.1 | G_SO_2415 | -
rxn05232_c0: 2 Deoxyadenosine 5 triphosphate oxydized thioredoxin 2 oxidoreductase | ATP + trdrd → H2O + dATP + trdox | cytosol | 1.17.4.2 | G_SO_2834 | -
rxn05233_c0_EXP_1: 2 Deoxyguanosine 5 diphosphate oxidized thioredoxin 2 oxidoreductase | GDP + trdrd → H2O + dGDP + trdox | cytosol | 1.17.4.1 | G_SO_2416 | -
rxn01353_c0: ATP dGDP phosphotransferase | ATP + dGDP → ADP + dGTP | cytosol | 2.7.4.6 | G_SO_2274 | -
rxn01351_c0_EXP_1: 2'-Deoxyguanosine 5'-triphosphate diphosphohydrolase | H2O + dGTP → PPi + 2 H+ + dGMP | cytosol | 3.6.1.9 | G_SO_4250 | -
rxn01445_c0_EXP_1: 2'-Deoxyguanosine 5'-monophosphate phosphohydrolase | H2O + dGMP → Phosphate + Deoxyguanosine | cytosol | 3.1.3.89 | G_SO_2001 | -
rxn01445_c0_EXP_2: 2'-Deoxyguanosine 5'-monophosphate phosphohydrolase | H2O + dGMP → Phosphate + Deoxyguanosine | cytosol | 3.1.3.89 | G_SO_3317 | -
rxn01509_c0: ATP:(d)GMP phosphotransferase | ATP + H+ + dGMP → ADP + dGDP | cytosol | 2.7.4.8 | G_SO_0361 | -
rxn01509_c0_REV: ATP_dGMP_phosphotransferase_c0 (reversible) | ADP + dGDP → ATP + H+ + dGMP | cytosol | 2.7.4.8 | G_SO_0361 | -
rxn01351_c0_EXP_2: 2'-Deoxyguanosine 5'-triphosphate diphosphohydrolase | H2O + dGTP → PPi + 2 H+ + dGMP | cytosol | 3.6.1.9 | G_SO_4095 | -
rxn01351_c0_EXP_3: 2'-Deoxyguanosine 5'-triphosphate diphosphohydrolase | H2O + dGTP → PPi + 2 H+ + dGMP | cytosol | 3.6.1.9 | G_SO_0410 | -
rxn01351_c0_EXP_4: 2'-Deoxyguanosine 5'-triphosphate diphosphohydrolase | H2O + dGTP → PPi + 2 H+ + dGMP | cytosol | 3.6.1.9 | G_SO_3442 | -
rxn01352_c0: dGTP triphosphohydrolase | H2O + dGTP → H+ + Deoxyguanosine + Triphosphate | cytosol | 3.1.5.1 | G_SO_2485 | -
rxn05233_c0_EXP_2: 2 Deoxyguanosine 5 diphosphate oxidized thioredoxin 2 oxidoreductase | GDP + trdrd → H2O + dGDP + trdox | cytosol | 1.17.4.1 | G_SO_2415 | -
rxn05234_c0: 2 Deoxyguanosine 5 triphosphate oxydized thioredoxin 2 oxidoreductase | GTP + trdrd → H2O + dGTP + trdox | cytosol | 1.17.4.2 | G_SO_2834 | -
rxn00359_c0: 3'-phosphoadenylyl-sulfate sulfohydrolase | H2O + 3-phosphoadenylylsulfate → Adenosine 3-5-bisphosphate + Sulfate + 2 H+ | cytosol | 3.6.2.2 | G_SO_3442 | -
rxn00379_c0: ATP:sulfate adenylyltransferase | ATP + Sulfate → PPi + APS | cytosol | 2.7.7.4 | G_SO_3727 and G_SO_3726 | -
rxn00361_c0: ATP:adenylylsulfate 3'-phosphotransferase | ATP + APS → ADP + 3-phosphoadenylylsulfate + H+ | cytosol | 2.7.1.25 | G_SO_3723 | -

Genes: G_SO_4019, G_SO_4721, G_SO_1853, G_SO_4312, G_SO_3778, G_SO_3769, G_SO_1329, G_SO_3641, G_SO_2018, G_SO_0888, G_SO_1550, G_SO_2001, G_SO_3317, G_SO_0177, G_SO_0372, G_SO_3435, G_SO_0413, G_SO_2012, G_SO_3901, G_SO_2274, G_SO_0361, G_SO_1356, G_SO_0359, G_SO_3455, G_SO_4250, G_SO_4095, G_SO_0410, G_SO_3442, G_SO_2840, G_SO_3723, G_SO_3727, G_SO_3726, G_SO_3903, G_SO_0190, G_SO_2631, G_SO_1331, G_SO_3064, G_SO_3021, G_SO_2635, G_SO_0442, G_SO_3293, G_SO_0805, G_SO_2020, G_SO_0807, G_SO_3803, G_SO_1258, G_SO_3937, G_SO_3292, G_SO_2535, G_SO_0811, G_SO_4731, G_SO_0092, G_SO_2719, G_SO_1221, G_SO_4467, G_SO_3148, G_SO_2485, G_SO_1981, G_SO_0408, G_SO_2185, G_SO_3565, G_SO_0441, G_SO_2760, G_SO_3555, G_SO_3554, G_SO_2761, G_SO_3287, G_SO_4066, G_SO_0887, G_SO_3695, G_SO_2416, G_SO_2415, G_SO_2834